Pyramidobacter piscolens W5455 (cgj-tang/MAMBO_MCMC_run), a genome-scale metabolic model of Pyramidobacter piscolens W5455: subsystems with one or two reactions
The model file names no subsystems; reactions are grouped by the subsystem or pathway that their identifiers have in BiGG, VMH, KEGG or MetaCyc, so a group may be only a fragment of its pathway.

Aminobenzoate degradation
- 4-hydroxybenzoate + proton <=> carbon dioxide + Phenol in the cytosol. 4 hydroxybenzoate carboxy lyase phenol forming, encoded by g.1034.peg.1339.

Purine catabolism
- 5-amino-1-(5-phospho-D-ribosyl)imidazole-4-carboxylate + proton => 5-amino-1-(5-phospho-D-ribosyl)imidazole + carbon dioxide in the cytosol. 5aizc decarboxylase (EC 4.1.1.21), encoded by (Unknown and g.1034.peg.1861) or g.1034.peg.1861.

Fatty Acid Degradation
- crotonoyl-CoA(4-) + proton + Nicotinamide adenine dinucleotide - reduced <=> Butanoyl-CoA + Nicotinamide adenine dinucleotide in the cytosol. acyl-CoA dehydrogenase (butanoyl-CoA) (EC 1.3.8.1), encoded by g.1034.peg.427.
- ATP + Coenzyme A + tetradecanoate (n-C14:0) <=> AMP + Diphosphate + Tetradecanoyl-CoA (n-C14:0CoA) in the cytosol. fatty-acid--CoA ligase (tetradecanoate) (EC 6.2.1.3), encoded by g.1034.peg.456.

Lipids
- 2 2-methylbutanoyl-CoA(4-) + O2 => 2 2-methylcrotonoyl-CoA(4-) + 2 Water in the cytosol. (S)-2-methylbutanoyl-CoA:oxygen 2,3-oxidoreductase (EC 1.3.8.1), encoded by g.1034.peg.427.

UREA CYCLE
- N(2)-acetyl-L-ornithine + Water <=> acetate + Ornithine in the cytosol. Acetylornithine deacetylase, reversible (EC 3.5.1.14, 3.5.1.16), encoded by g.1034.peg.1594 or g.1034.peg.1195 or g.1034.peg.1993.
- L-citrulline + Water + 2 proton <=> carbon dioxide + Ammonium + Ornithine in the cytosol. L Citrulline N5 carbamoyldihydrolase, encoded by g.1034.peg.7.

Thiamine metabolism
- 5-amino-1-(5-phospho-D-ribosyl)imidazole + Water => 4-Amino-5-hydroxymethyl-2-methylpyrimidine + glycolaldehyde + 0.5 O2 + hydrogenphosphate in the cytosol. 4-amino-5-hydroxymethyl-2-methylpyrimidine synthetase, encoded by g.1034.peg.1091.
- ATP + Thiamin => AMP + proton + Thiamine diphosphate in the cytosol. Thiamin pyrophosphokinase (EC 2.7.6.2) (EC 4.2.3.1), encoded by g.1034.peg.72.

Nitrogen metabolism
- Allophanate + Water + 3 proton => 2 carbon dioxide + 2 Ammonium in the cytosol. allophanate hydrolase (EC 3.5.1.54), encoded by g.1034.peg.1019 and g.1034.peg.1825.
- carbon dioxide + Water <=> proton + Bicarbonate in the cytosol. carboxylic acid dissociation (EC 4.2.1.1), no gene assigned.

Biotin metabolism
- Biocytin + Water => Biotin + L-lysinium(1+) in the cytosol. biotinidase (biotin) (EC 3.5.1.12), encoded by g.1034.peg.1594 or g.1034.peg.1195 or g.1034.peg.1993.

Other Amino Acid Metabolism
- Choline + Nicotinamide adenine dinucleotide => betaine aldehyde + proton + Nicotinamide adenine dinucleotide - reduced in the cytosol. choline dehydrogenase (EC 1.1.99.1), encoded by g.1034.peg.1936 or g.1034.peg.2176.

Lysine biosynthesis
- Water + N6-Acetyl-LL-2,6-diaminoheptanedioate <=> LL-2,6-Diaminoheptanedioate + acetate in the cytosol. N-acetyl-L,L-diaminopimelate deacetylase (EC 3.5.1.47), encoded by g.1034.peg.1809 or g.1034.peg.1984 or g.1034.peg.564 or g.1034.peg.1863 or g.1034.peg.1746 or g.1034.peg.284 or g.1034.peg.2292 or g.1034.peg.498.

Secondary transporters
- 2-Dehydro-3-deoxy-D-gluconate [extracellular] + proton [extracellular] <=> 2-Dehydro-3-deoxy-D-gluconate [cytosol] + proton [cytosol]. 2-dehydro-3-deoxy-D-gluconate transport via proton symport, reversible, encoded by g.1034.peg.1379.

Glycerolipid metabolism
- ATP + glycerone => ADP + Dihydroxyacetone phosphate + proton in the cytosol. dihydroxyacetone kinase (EC 2.7.1.29), encoded by g.1034.peg.21.

Riboflavin metabolism
- GTP + 3 Water => 2,5-Diamino-6-hydroxy-4-(5-phosphoribosylamino)-pyrimidine + Formate + 2 proton + Diphosphate in the cytosol. GTP cyclohydrolase II (EC 3.5.4.25), encoded by g.1034.peg.670.
- 2,5-Diamino-6-hydroxy-4-(5-phosphoribosylamino)-pyrimidine + Water + proton => 5-Amino-6-(5-phosphoribosylamino)uracil + Ammonium in the cytosol. diaminohydroxyphosphoribosylaminopyrimidine deaminase (EC 3.5.4.26), encoded by g.1034.peg.1234 and g.1034.peg.1234.

Respiration
- 2 Fe2+ + proton + Nicotinamide adenine dinucleotide <=> 2 Fe3+ + Nicotinamide adenine dinucleotide - reduced in the cytosol. Fe2 NAD oxidoreductase, encoded by g.1034.peg.1777.

Cholesterol metabolism
- Farnesyl diphosphate + Isopentenyl diphosphate => 2-trans,6-trans,10-trans-geranylgeranyl diphosphate(3-) + Diphosphate in the cytosol. farnesyltranstransferase (EC 2.5.1.29), encoded by g.1034.peg.1313 or g.1034.peg.1367.

N-Glycan biosynthesis
- Farnesyl diphosphate + Isopentenyl diphosphate => Diphosphate + trans,trans,cis-Geranylgeranyl diphosphate in the cytosol. farnesyltranstransferase (trans,trans,cis-geranylgeranyl diphosphate-generating) (EC 6.3.2.17), encoded by g.1034.peg.792.

Starch and sucrose metabolism
- 3-Phospho-D-glyceroyl phosphate + D-Glucose 1-phosphate + 3 proton <=> 3-Phospho-D-glycerate + D-Glucose 1,6-bisphosphate in the cytosol. 3 phospho D glyceroyl phosphate alpha D glucose 1 phosphate 6 phosphotransferase, encoded by g.1034.peg.2260.

Purine synthesis
- ATP + Glycine + 5-Phospho-beta-D-ribosylamine => ADP + N1-(5-Phospho-D-ribosyl)glycinamide + proton + hydrogenphosphate in the cytosol. phosphoribosylglycinamide synthetase (EC 6.3.4.13), encoded by 352165.3.peg.1277 or 352165.3.peg.2335.
- 10-Formyltetrahydrofolate + N1-(5-Phospho-D-ribosyl)glycinamide => N2-Formyl-N1-(5-phospho-D-ribosyl)glycinamide + proton + 5,6,7,8-Tetrahydrofolate in the cytosol. phosphoribosylglycinamide formyltransferase, irreversible (EC 2.1.2.2), encoded by 352165.3.peg.1279.

Glyoxylate and dicarboxylate metabolism
- carbon dioxide + glycolaldehyde => proton + 3-hydroxypyruvate in the cytosol. Glycoaldehyde:CO2 ligase (EC 4.1.1.40), encoded by g.1034.peg.1518.
- 2-Hydroxy-3-oxopropanoate + proton + Nicotinamide adenine dinucleotide phosphate - reduced => D-glycerate + Nicotinamide adenine dinucleotide phosphate in the cytosol. tartronate semialdehyde reductase, NADP (EC 1.1.1.60), encoded by g.1034.peg.882 or g.1034.peg.490 or g.1034.peg.882 or g.1034.peg.490.

Glycine, serine and threonine metabolism
- Glycine + proton + Lipoylprotein => S-Aminomethyldihydrolipoylprotein + carbon dioxide in the cytosol. glycine-cleavage complex (EC 1.4.4.2), encoded by g.1034.peg.244 or g.1034.peg.216 or g.1034.peg.2045 or g.1034.peg.2104 or g.1034.peg.667 or g.1034.peg.70.

One carbon pool by folate
- S-Aminomethyldihydrolipoylprotein + 5,6,7,8-Tetrahydrofolate => Dihydrolipolprotein + 5,10-Methylenetetrahydrofolate + Ammonium in the cytosol. glycine cleavage complex (EC 2.1.2.10), encoded by (g.1034.peg.2462 and g.1034.peg.2228) or g.1034.peg.821.

Peptidoglycan biosynthesis
- ATP + Ammonium + Undecaprenyl-diphospho-N-acetylmuramoyl-(N-acetylglucosamine)-L-ala-D-glu-meso-2,6-diaminopimeloyl-D-ala-D-ala => ADP + proton + hydrogenphosphate + Undecaprenyl-diphospho-N-acetylmuramoyl-(N-acetylglucosamine)-L-alanyl-D-glutaminyl-meso-2,6-diaminopimeloyl-D-alanyl-D-alanine in the cytosol. glutamine synthetase (uaagmda) (EC 6.3.1.2), encoded by g.1034.peg.1180.

Methylglyoxal Metabolism
- Water + (R)-S-lactoylglutathionate(1-) => Reduced glutathione + proton + (R)-lactate in the cytosol. hydroxyacylglutathione hydrolase (EC 3.1.2.6), encoded by g.1034.peg.467.
- Reduced glutathione + methylglyoxal => (R)-S-lactoylglutathionate(1-) in the cytosol. lactoylglutathione lyase (EC 4.4.1.5), encoded by g.1034.peg.2418.

Alternate Carbon and Nitrogen source, Dipeptide Metabolism
- Glycylphenylalanine + Water <=> Glycine + L-phenylalanine in the cytosol. hydrolysis of glycylphenylalanine (EC 3.4.11.2, 3.4.13), encoded by g.1034.peg.657 or g.1034.peg.2063 or g.1034.peg.154 or g.1034.peg.710.

Teichoic acid biosynthesis
- all-trans-Hexaprenyl diphosphate + Isopentenyl diphosphate => all-trans-Heptaprenyl diphosphate + Diphosphate in the cytosol. trans-hexaprenyltranstransferase (EC 2.5.1.30), encoded by g.1034.peg.1313 or (g.1034.peg.1367 and Unknown).

Amino acids and related molecules
- 2-Oxoglutarate + L-Histidinol phosphate <=> L-glutamate(1-) + 3-(Imidazol-4-yl)-2-oxopropyl phosphate in the cytosol. Histidinol-phosphate aminotransferase (EC 2.6.1.9), encoded by 352165.3.peg.1615 or 352165.3.peg.2210.

Channel-type facilitator
- proton [extracellular] + potassium [cytosol] <=> proton [cytosol] + potassium [extracellular]. potassium proton antiporter, encoded by g.1034.peg.86 or g.1034.peg.457.

Phenylalanine metabolism
- L-Arogenate + Oxaloacetate <=> L-aspartate(1-) + Prephenate in the cytosol. L-arogenate:2-oxoglutarate aminotransferase (EC 2.6.1.57), encoded by 352165.3.peg.1615 or 352165.3.peg.1796 or 352165.3.peg.1947 or 352165.3.peg.2210 or 352165.3.peg.2247 or 352165.3.peg.2307 or 352165.3.peg.2347 or 352165.3.peg.2348 or 352165.3.peg.269 or 352165.3.peg.301 or 352165.3.peg.425 or 352165.3.peg.624.
- ATP + Coenzyme A + phenylacetate <=> AMP + phenylacetyl-CoA(4-) + Diphosphate in the cytosol. phenylacetate-CoA ligase (EC 6.2.1.30), no gene assigned.

Anaplerotic Reactions
- (S)-malate(2-) + Nicotinamide adenine dinucleotide phosphate => carbon dioxide + Nicotinamide adenine dinucleotide phosphate - reduced + pyruvate in the cytosol. malic enzyme (NADP) (EC 1.1.1.40), encoded by g.1034.peg.1872.
- Water + Diphosphate => proton + 2 hydrogenphosphate in the cytosol. inorganic diphosphatase (EC 3.6.1.1), no gene assigned.

Squalene and cholesterol synthesis
- ATP + (R)-mevalonate => (R)-5-phosphonatomevalonate(3-) + ADP + proton in the cytosol. mevalonate kinase (atp) cytosol, encoded by g.1034.peg.2216.

Nucleotides and nucleic acids
- dTTP + Nicotinamide adenine dinucleotide => dTDP + proton + Nicotinamide adenine dinucleotide phosphate in the cytosol. NAD kinase (dTTP) (EC 2.7.1.23), encoded by g.1034.peg.1446.

Nicotinate and nicotinamide metabolism
- proton + Nicotinate + 5-Phospho-alpha-D-ribose 1-diphosphate => Nicotinate D-ribonucleotide + Diphosphate in the cytosol. NAPRTase (EC 6.3.4.21), encoded by g.1034.peg.1931.

ATP-driven transport
- ATP [cytosol] + Water [cytosol] + Nitrate [extracellular] => ADP [cytosol] + proton [cytosol] + Nitrate [cytosol] + hydrogenphosphate [cytosol]. nitrate transport via ABC system, encoded by g.1034.peg.1106 or g.1034.peg.1018 or g.1034.peg.1127 or g.1034.peg.1896.

Vitamin B2 metabolism
- Water + NMN => hydrogenphosphate + N-Ribosylnicotinamide in the cytosol. 5-nucleotidase (dTMP) (EC 3.1.3.35, 3.1.3.5, 3.1.3.89), encoded by g.1034.peg.2318.

Central Metabolism
- acetoacetate + Succinyl-CoA => Acetoacetyl-CoA + Succinate in the cytosol. 3-oxoacid CoA-transferase (Succinyl-CoA: acetoacetate) (EC 2.8.3.5), encoded by g.1034.peg.525 and g.1034.peg.325.

Amino Acid Metabolism
- N(2)-acetyl-L-ornithine + L-glutamate(1-) <=> N-acetyl-L-glutamate(2-) + Ornithine in the cytosol. ornithine transacetylase (EC 2.3.1.35), encoded by 352165.3.peg.1022 or 352165.3.peg.1898 or 352165.3.peg.1967 or 352165.3.peg.2256 or 352165.3.peg.2258 or 352165.3.peg.2264.

Pyrimidine synthesis
- Orotate + 5-Phospho-alpha-D-ribose 1-diphosphate => Orotidine 5'-phosphate + Diphosphate in the cytosol. Orotidine-5'-phosphate pyrophosphate phosphoribosyltransferase (EC 2.4.2.10), encoded by 352165.3.peg.1228.
- dTTP + Uridine => dTDP + proton + UMP in the cytosol. uridine kinase (dTTP:Uridine) (EC 2.7.1.48), no gene assigned.

Cofactor biosynthesis: Vitamin B12
- proton + Precorrin 8 => Hydrogenobyrinate in the cytosol. precorrin-8X methylmutase (EC 5.4.1.2), encoded by g.1034.peg.194.

Gluconeogenesis
- proton + lipoamide + pyruvate => S-Acetyldihydrolipoamide + carbon dioxide in the cytosol. pyruvate dehydrogenase (lipoamide) (EC 1.2.4.1), no gene assigned.
- S-Acetyldihydrolipoamide + Coenzyme A <=> Acetyl-CoA + dihydrolipoamide in the cytosol. pyruvate dehydrogenase (dihydrolipoamide) reversible (EC 2.3.1.12), encoded by g.1034.peg.245 or g.1034.peg.957.

CoA Biosynthesis
- D-4'-Phosphopantothenate + ATP + L-cysteine => N-((R)-4-Phosphopantothenoyl)-L-cysteine + AMP + proton + Diphosphate in the cytosol. phosphopantothenate-cysteine ligase (EC 3.1.3.4), encoded by 352165.3.peg.203.

Pentose and glucuronate interconversions
- L-Ribulose 5-phosphate <=> L-Xylulose 5-phosphate in the cytosol. L-ribulose-5-phosphate 3-epimerase (EC 5.1.3.22, 5.-.-.-), encoded by 352165.3.peg.570.

VITAMIN A METABOLISM
- Nicotinamide adenine dinucleotide + All-trans-Retinol <=> proton + Nicotinamide adenine dinucleotide - reduced + All-trans-Retinal in the cytosol. retinol dehydrogenase (all-trans) (EC 1.1.1.105), encoded by g.1034.peg.2176 or g.1034.peg.1936.

LIPOATE METABOLISM
- ATP + Lipoate <=> lipoyl-AMP(1-) + Diphosphate in the cytosol. RE1944 (EC 2.3.1.65), encoded by g.1034.peg.644 or g.1034.peg.805 or g.1034.peg.2191 or g.1034.peg.243.

Carbon fixation in photosynthetic organisms
- Water + Sedoheptulose 1,7-bisphosphate => hydrogenphosphate + Sedoheptulose 7-phosphate in the cytosol. Sedoheptulose 1,7-bisphosphate 1-phosphohydrolase, encoded by g.1034.peg.2255 or g.1034.peg.2040 or g.1034.peg.1681.

PEP-dependent transporter
- Phosphoenolpyruvate [cytosol] + D-glucitol [extracellular] => pyruvate [cytosol] + D-Sorbitol 6-phosphate [cytosol]. D sorbitol transport via PEPPyr PTS, encoded by g.1034.peg.1892 and Unknown and Unknown and Unknown and Unknown.

Selenoamino acid metabolism
- Water + Se-Adenosylselenohomocysteine => Adenosine + Selenohomocysteine in the cytosol. Se-Adenosylselenohomocysteine hydrolase (EC 3.3.1.1), encoded by g.1034.peg.1423.
- ATP + Water + Selenide => AMP + hydrogenphosphate + Selenophosphate in the cytosol. Selenophosphate synthase (EC 2.7.9.3), encoded by g.1034.peg.89.

Cofactor and Prosthetic Group Metabolism
- Hydrogen peroxide + Reduced thioredoxin => 2 Water + Oxidized thioredoxin in the cytosol. hydrogen peroxide reductase (thioredoxin) (EC 1.11.1.7), encoded by g.1034.peg.1486 or g.1034.peg.96.

Sulfur metabolism
- proton + Nicotinamide adenine dinucleotide phosphate - reduced + Oxidized thioredoxin <=> Nicotinamide adenine dinucleotide phosphate + Reduced thioredoxin in the cytosol. Thioredoxin reductase (EC 1.8.1.9), encoded by g.1034.peg.831.
- 2 Reduced glutathione + thiosulfate(2-) <=> Oxidized glutathione + Hydrogen sulfide + Sulfite in the cytosol. Thiosulfate thiol sulfurtransferase, encoded by g.1034.peg.2108.

Fructose and mannose metabolism
- ATP + D-Glyceraldehyde => ADP + Glyceraldehyde 3-phosphate + proton in the cytosol. triokinase (EC 2.7.1.28), encoded by g.1034.peg.35.

Tryptophan metabolism
- C-(3-Indolyl)-glycerol 3-phosphate <=> Glyceraldehyde 3-phosphate + Indole in the cytosol. (1S,2R)-1-C-(indol-3-yl)glycerol 3-phosphate (EC 4.2.1.20), encoded by g.1034.peg.853.
- Indole + L-serine <=> Water + L-tryptophan in the cytosol. Tryptophan synthase (indole), reversible (EC 4.2.1.20), encoded by g.1034.peg.853.

Aminosugars metabolism
- UDP-N-acetyl-alpha-D-glucosamine(2-) <=> UDP-N-acetyl-D-galactosamine(2-) in the cytosol. UDP-N-acetylglucosamine 4-epimerase (EC 5.1.3.7), encoded by g.1034.peg.1380.

Pyrimidine metabolism
- ITP(3-) + Uridine => proton + IDP(3-) + UMP in the cytosol. Uridine kinase (ITP:Uridine) (EC 3.2.1.18), encoded by g.1034.peg.786.

Bile acid synthesis
- Nicotinamide adenine dinucleotide + 5beta-cholestane-3alpha,7alpha,26-triol <=> proton + Nicotinamide adenine dinucleotide - reduced + 3alpha,7alpha-dihydroxy-5beta-cholestan-26-al in the cytosol. alcohol dehydrogenase Bile acid biosynthesis EC:1.1.1.1, encoded by g.1034.peg.1936 or g.1034.peg.2176.